Pathway: Metabolic pathways - Spirosoma rhododendri (part 3 of 7)
KEGG pathway srho01100
Organism: Spirosoma rhododendri (Prokaryotes > Bacteria > Bacteroidota > Spirosoma)
The steps and any description are KEGG's general ones. This genome's genes are matched to them by orthology.

## Histidine biosynthesis, PRPP => histidine (module M00026, partly present)
(3) Phosphoribosyl-AMP <=> 5-(5-Phospho-D-ribosylaminoformimino)-1-(5-phosphoribosyl)-imidazole-4-carboxamide. Reaction R04037. No gene is listed for this step.
(4) 5-(5-Phospho-D-ribosylaminoformimino)-1-(5-phosphoribosyl)-imidazole-4-carboxamide <=> N-(5'-Phospho-D-1'-ribulosylformimino)-5-amino-1-(5''-phospho-D-ribosyl)-4-imidazolecarboxamide (R04640, EC 5.3.1.16). Catalysed by phosphoribosylformimino-5-aminoimidazole carboxamide ribotide isomerase: hisA (HH216_05450).
(5) N-(5'-Phospho-D-1'-ribulosylformimino)-5-amino-1-(5''-phospho-D-ribosyl)-4-imidazolecarboxamide <=> D-erythro-1-(Imidazol-4-yl)glycerol 3-phosphate. N-(5'-Phospho-D-1'-ribulosylformimino)-5-amino-1-(5''-phospho-D-ribosyl)-4-imidazolecarboxamide + L-Glutamine <=> D-erythro-1-(Imidazol-4-yl)glycerol 3-phosphate + 1-(5'-Phosphoribosyl)-5-amino-4-imidazolecarboxamide + L-Glutamate (R04558, EC 4.3.2.10). Catalysed by imidazole glycerol-phosphate synthase subunit HisF: hisF (HH216_05435); imidazole glycerol-phosphate synthase subunit HisH: hisH (HH216_05455).
(6) D-erythro-1-(Imidazol-4-yl)glycerol 3-phosphate <=> 3-(Imidazol-4-yl)-2-oxopropyl phosphate. D-erythro-1-(Imidazol-4-yl)glycerol 3-phosphate <=> 3-(Imidazol-4-yl)-2-oxopropyl phosphate + H2O (R03457, EC 4.2.1.19). Catalysed by imidazoleglycerol-phosphate dehydratase / histidinol-phosphatase: hisB (HH216_02495).
(7) 3-(Imidazol-4-yl)-2-oxopropyl phosphate <=> L-Histidinol phosphate. L-Histidinol phosphate + 2-Oxoglutarate <=> 3-(Imidazol-4-yl)-2-oxopropyl phosphate + L-Glutamate (R03243, EC 2.6.1.9). Catalysed by histidinol-phosphate aminotransferase: HH216_00180, HH216_07335, hisC (HH216_13635).
(8) L-Histidinol phosphate <=> L-Histidinol. L-Histidinol phosphate + H2O <=> L-Histidinol + Orthophosphate (R03013, EC 3.1.3.15). Catalysed by imidazoleglycerol-phosphate dehydratase / histidinol-phosphatase: hisB.
(9) L-Histidinol <=> L-Histidinal. L-Histidinol + NAD+ <=> L-Histidinal + NADH + H+ (R03012, EC 1.1.1.23). Catalysed by histidinol dehydrogenase: hisD (HH216_13660).
(10) L-Histidinal <=> L-Histidine. L-Histidinal + H2O + NAD+ <=> L-Histidine + NADH + H+ (R01163, EC 1.1.1.23). Catalysed by histidinol dehydrogenase: hisD.

## KDO2-lipid A biosynthesis, Raetz pathway, LpxL-LpxM type (module M00060, partly present)
(1) UDP-N-acetyl-alpha-D-glucosamine <=> UDP-3-O-(3-hydroxytetradecanoyl)-N-acetylglucosamine. (3R)-3-Hydroxytetradecanoyl-[acyl-carrier protein] + UDP-N-acetyl-alpha-D-glucosamine <=> Acyl-carrier protein + UDP-3-O-(3-hydroxytetradecanoyl)-N-acetylglucosamine (R04567, EC 2.3.1.129). Catalysed by UDP-N-acetylglucosamine acyltransferase: lpxA (HH216_10255).
(2) UDP-3-O-(3-hydroxytetradecanoyl)-N-acetylglucosamine <=> UDP-3-O-(3-hydroxytetradecanoyl)-D-glucosamine. Reaction R04587. No gene is listed for this step.
(3) UDP-3-O-(3-hydroxytetradecanoyl)-D-glucosamine <=> UDP-2,3-bis(3-hydroxytetradecanoyl)glucosamine. UDP-3-O-(3-hydroxytetradecanoyl)-D-glucosamine + (3R)-3-Hydroxytetradecanoyl-[acyl-carrier protein] <=> UDP-2,3-bis(3-hydroxytetradecanoyl)glucosamine + Acyl-carrier protein (R04550, EC 2.3.1.191). Catalysed by UDP-3-O-[3-hydroxymyristoyl] glucosamine N-acyltransferase: lpxD (HH216_10265).
(4) UDP-2,3-bis(3-hydroxytetradecanoyl)glucosamine <=> Lipid X. UDP-2,3-bis(3-hydroxytetradecanoyl)glucosamine + H2O <=> UMP + Lipid X (R04549, EC 3.6.1.54). Catalysed by UDP-2,3-diacylglucosamine hydrolase: HH216_19920.
(5) UDP-2,3-bis(3-hydroxytetradecanoyl)glucosamine + Lipid X <=> Lipid A disaccharide. UDP-2,3-bis(3-hydroxytetradecanoyl)glucosamine + Lipid X <=> UDP + Lipid A disaccharide (R04606, EC 2.4.1.182). Catalysed by lipid-A-disaccharide synthase: lpxB (HH216_02510).
(6) Lipid A disaccharide <=> 2,3,2'3'-Tetrakis(3-hydroxytetradecanoyl)-D-glucosaminyl-1,6-beta-D-glucosamine 1,4'-bisphosphate. ATP + Lipid A disaccharide <=> ADP + 2,3,2'3'-Tetrakis(3-hydroxytetradecanoyl)-D-glucosaminyl-1,6-beta-D-glucosamine 1,4'-bisphosphate (R04657, EC 2.7.1.130). Catalysed by tetraacyldisaccharide 4'-kinase: lpxK (HH216_20445).
(7) 2,3,2'3'-Tetrakis(3-hydroxytetradecanoyl)-D-glucosaminyl-1,6-beta-D-glucosamine 1,4'-bisphosphate <=> 3-Deoxy-D-manno-octulosonyl-lipid IV(A). 2,3,2'3'-Tetrakis(3-hydroxytetradecanoyl)-D-glucosaminyl-1,6-beta-D-glucosamine 1,4'-bisphosphate + CMP-3-deoxy-D-manno-octulosonate <=> 3-Deoxy-D-manno-octulosonyl-lipid IV(A) + CMP (R04658, EC 2.4.99.12). Catalysed by 3-deoxy-D-manno-octulosonic-acid transferase: HH216_08165.
(8) 3-Deoxy-D-manno-octulosonyl-lipid IV(A) <=> KDO2-lipid IVA. 3-Deoxy-D-manno-octulosonyl-lipid IV(A) + CMP-3-deoxy-D-manno-octulosonate <=> KDO2-lipid IVA + CMP (R05074, EC 2.4.99.13). Catalysed by 3-deoxy-D-manno-octulosonic-acid transferase: HH216_08165.
(9) KDO2-lipid IVA <=> Lauroyl-KDO2-lipid IV(A). Dodecanoyl-[acyl-carrier protein] + KDO2-lipid IVA <=> Lauroyl-KDO2-lipid IV(A) + Acyl-carrier protein (R05146, EC 2.3.1.241). Catalysed by Kdo2-lipid IVA lauroyltransferase/acyltransferase: HH216_20665.
(10) Lauroyl-KDO2-lipid IV(A) <=> KDO2-lipid A. Reaction R05075. No gene is listed for this step.

## Menaquinone biosynthesis, chorismate (+ polyprenyl-PP) => menaquinol (module M00116, partly present)
(1) Chorismate <=> Isochorismate (R01717, EC 5.4.4.2). Catalysed by isochorismate synthase: HH216_22410.
(2) Isochorismate <=> 2-Succinyl-5-enolpyruvyl-6-hydroxy-3-cyclohexene-1-carboxylate. Isochorismate + 2-Oxoglutarate <=> 2-Succinyl-5-enolpyruvyl-6-hydroxy-3-cyclohexene-1-carboxylate + CO2 (R08165, EC 2.2.1.9). Catalysed by 2-succinyl-5-enolpyruvyl-6-hydroxy-3-cyclohexene-1-carboxylate synthase: menD (HH216_17635).
(3) 2-Succinyl-5-enolpyruvyl-6-hydroxy-3-cyclohexene-1-carboxylate <=> (1R,6R)-6-Hydroxy-2-succinylcyclohexa-2,4-diene-1-carboxylate. Reaction R08166. No gene is listed for this step.
(4) (1R,6R)-6-Hydroxy-2-succinylcyclohexa-2,4-diene-1-carboxylate <=> 2-Succinylbenzoate. 2-Succinylbenzoate + H2O <=> (1R,6R)-6-Hydroxy-2-succinylcyclohexa-2,4-diene-1-carboxylate (R04031, EC 4.2.1.113). Catalysed by o-succinylbenzoate synthase: HH216_20450.
(5) 2-Succinylbenzoate <=> 2-Succinylbenzoyl-CoA. ATP + 2-Succinylbenzoate + CoA <=> AMP + Diphosphate + 2-Succinylbenzoyl-CoA (R04030, EC 6.2.1.26). Catalysed by o-succinylbenzoate---CoA ligase: HH216_20090.
(6) 2-Succinylbenzoyl-CoA <=> 1,4-Dihydroxy-2-naphthoyl-CoA. 2-Succinylbenzoyl-CoA <=> 1,4-Dihydroxy-2-naphthoyl-CoA + H2O (R07263, EC 4.1.3.36). Catalysed by naphthoate synthase: menB (HH216_20075).
(7) 1,4-Dihydroxy-2-naphthoyl-CoA <=> 1,4-Dihydroxy-2-naphthoate. 1,4-Dihydroxy-2-naphthoyl-CoA + H2O <=> 1,4-Dihydroxy-2-naphthoate + CoA (R07262, EC 3.1.2.28). Catalysed by 1,4-dihydroxy-2-naphthoyl-CoA hydrolase: HH216_22400.
(8) 1,4-Dihydroxy-2-naphthoate + all-trans-Polyprenyl diphosphate <=> Demethylmenaquinol. all-trans-Polyprenyl diphosphate + 1,4-Dihydroxy-2-naphthoate <=> Demethylmenaquinol + Diphosphate + CO2 (R10757, EC 2.5.1.74). Catalysed by 1,4-dihydroxy-2-naphthoate polyprenyltransferase: HH216_02195.
(9) Demethylmenaquinol <=> Menaquinol. Demethylmenaquinol + S-Adenosyl-L-methionine <=> Menaquinol + S-Adenosyl-L-homocysteine (R09736, EC 2.1.1.163). Catalysed by demethylmenaquinone methyltransferase / 2-methoxy-6-polyprenyl-1,4-benzoquinol methylase: ubiE (HH216_04130).

## Methionine biosynthesis, aspartate => homoserine => methionine (module M00017, partly present)
(1) L-Aspartate <=> 4-Phospho-L-aspartate. Reaction R00480 (HH216_04495, HH216_05890, thrA), as in step 1 of module M00527.
(2) 4-Phospho-L-aspartate <=> L-Aspartate 4-semialdehyde. Reaction R02291 (HH216_06385), as in step 2 of module M00527.
(3) L-Aspartate 4-semialdehyde <=> L-Homoserine. Reaction R01773 (thrA), as in step 3 of module M00018. Alternatively: Reaction R01775 (thrA), as in step 3 of module M00018.
(4) L-Homoserine <=> O-Succinyl-L-homoserine. Succinyl-CoA + L-Homoserine <=> CoA + O-Succinyl-L-homoserine (R01777, EC 2.3.1.46). Catalysed by homoserine O-acetyltransferase/O-succinyltransferase: metX (HH216_02395).
(5) O-Succinyl-L-homoserine <=> L-Cystathionine. O-Succinyl-L-homoserine + L-Cysteine <=> L-Cystathionine + Succinate (R03260, EC 2.5.1.48). Catalysed by cystathionine gamma-synthase: HH216_01765, HH216_18330.
(6) From the product of step 3: L-Homoserine <=> O-Phospho-L-homoserine. Reaction R01771 (HH216_09905), as in step 4 of module M00018.
(7) O-Phospho-L-homoserine <=> L-Cystathionine. Reaction R13363. No gene is listed for this step.
(8) L-Cystathionine <=> L-Homocysteine. Reaction R01286. No gene is listed for this step.
(9) L-Homocysteine <=> L-Methionine. 5-Methyltetrahydropteroyltri-L-glutamate + L-Homocysteine <=> Tetrahydropteroyltri-L-glutamate + L-Methionine (R04405, EC 2.1.1.14). Catalysed by 5-methyltetrahydropteroyltriglutamate--homocysteine methyltransferase: metE (HH216_20590).

## C5 isoprenoid biosynthesis, non-mevalonate pathway (module M00096, partly present)
(1) D-Glyceraldehyde 3-phosphate + Pyruvate <=> 1-Deoxy-D-xylulose 5-phosphate. Pyruvate + D-Glyceraldehyde 3-phosphate <=> 1-Deoxy-D-xylulose 5-phosphate + CO2 (R05636, EC 2.2.1.7). Catalysed by 1-deoxy-D-xylulose-5-phosphate synthase: HH216_04500.
(2) 1-Deoxy-D-xylulose 5-phosphate <=> 2-C-Methyl-D-erythritol 4-phosphate. 2-C-Methyl-D-erythritol 4-phosphate + NADP+ <=> 1-Deoxy-D-xylulose 5-phosphate + NADPH + H+ (R05688, EC 1.1.1.267). Catalysed by 1-deoxy-D-xylulose-5-phosphate reductoisomerase: HH216_07120.
(3) 2-C-Methyl-D-erythritol 4-phosphate <=> 4-(Cytidine 5'-diphospho)-2-C-methyl-D-erythritol. 2-C-Methyl-D-erythritol 4-phosphate + CTP <=> 4-(Cytidine 5'-diphospho)-2-C-methyl-D-erythritol + Diphosphate (R05633, EC 2.7.7.60). Catalysed by 2-C-methyl-D-erythritol 4-phosphate cytidylyltransferase: HH216_11735.
(4) 4-(Cytidine 5'-diphospho)-2-C-methyl-D-erythritol <=> 2-Phospho-4-(cytidine 5'-diphospho)-2-C-methyl-D-erythritol. 4-(Cytidine 5'-diphospho)-2-C-methyl-D-erythritol + ATP <=> 2-Phospho-4-(cytidine 5'-diphospho)-2-C-methyl-D-erythritol + ADP (R05634, EC 2.7.1.148). Catalysed by 4-diphosphocytidyl-2-C-methyl-D-erythritol kinase: HH216_07905.
(5) 2-Phospho-4-(cytidine 5'-diphospho)-2-C-methyl-D-erythritol <=> 2-C-Methyl-D-erythritol 2,4-cyclodiphosphate. 2-Phospho-4-(cytidine 5'-diphospho)-2-C-methyl-D-erythritol <=> 2-C-Methyl-D-erythritol 2,4-cyclodiphosphate + CMP (R05637, EC 4.6.1.12). Catalysed by 2-C-methyl-D-erythritol 2,4-cyclodiphosphate synthase: HH216_19010.
(6) 2-C-Methyl-D-erythritol 2,4-cyclodiphosphate <=> 1-Hydroxy-2-methyl-2-butenyl 4-diphosphate. 2-C-Methyl-D-erythritol 2,4-cyclodiphosphate + 2 Reduced ferredoxin <=> 1-Hydroxy-2-methyl-2-butenyl 4-diphosphate + H2O + 2 Oxidized ferredoxin (R08689, EC 1.17.7.1). Catalysed by (E)-4-hydroxy-3-methylbut-2-enyl-diphosphate synthase: ispG (HH216_20675). Alternatively: 1-Hydroxy-2-methyl-2-butenyl 4-diphosphate + H2O + Oxidized flavodoxin <=> 2-C-Methyl-D-erythritol 2,4-cyclodiphosphate + Reduced flavodoxin (R10859, EC 1.17.7.3). Catalysed by (E)-4-hydroxy-3-methylbut-2-enyl-diphosphate synthase: ispG.
(7) 1-Hydroxy-2-methyl-2-butenyl 4-diphosphate <=> Isopentenyl diphosphate. 1-Hydroxy-2-methyl-2-butenyl 4-diphosphate + 2 Reduced ferredoxin + 2 H+ <=> Isopentenyl diphosphate + 2 Oxidized ferredoxin + H2O (R05884, EC 1.17.7.4). Catalysed by 4-hydroxy-3-methylbut-2-en-1-yl diphosphate reductase: HH216_06480.
(8) Isopentenyl diphosphate <=> Dimethylallyl diphosphate. Reaction R01123. No gene is listed for this step.

## Heme biosynthesis, bacteria, glutamyl-tRNA => coproporphyrin III => heme (module M00926, partly present)
(1) L-Glutamyl-tRNA(Glu) <=> (S)-4-Amino-5-oxopentanoate. Reaction R04109 (HH216_04190), as in step 2 of module M00121.
(2) (S)-4-Amino-5-oxopentanoate <=> 5-Aminolevulinate. Reaction R02272 (hemL), as in step 3 of module M00121.
(3) 5-Aminolevulinate <=> Porphobilinogen. Reaction R00036 (hemB), as in step 4 of module M00121.
(4) Porphobilinogen <=> Hydroxymethylbilane. Reaction R00084 (hemC), as in step 5 of module M00121.
(5) Hydroxymethylbilane <=> Uroporphyrinogen III. Reaction R03165 (HH216_24235), as in step 6 of module M00121.
(6) Uroporphyrinogen III <=> Coproporphyrinogen III. Reaction R03197 (hemE), as in step 7 of module M00121.
(7) Coproporphyrinogen III <=> Coproporphyrin III. Coproporphyrinogen III + 3 Oxygen <=> Coproporphyrin III + 3 Hydrogen peroxide (R04178, EC 1.3.3.15). Catalysed by protoporphyrinogen/coproporphyrinogen III oxidase: hemG.
(8) Coproporphyrin III <=> Fe-coproporphyrin III. Fe-coproporphyrin III + 2 H+ <=> Coproporphyrin III + Fe2+ (R11329, EC 4.99.1.9). Catalysed by protoporphyrin/coproporphyrin ferrochelatase: hemH.
(9) Fe-coproporphyrin III <=> Heme. Reaction R11522. No gene is listed for this step.

## Siroheme biosynthesis, glutamyl-tRNA => siroheme (module M00846, partly present)
(1) L-Glutamyl-tRNA(Glu) <=> (S)-4-Amino-5-oxopentanoate. Reaction R04109 (HH216_04190), as in step 2 of module M00121.
(2) (S)-4-Amino-5-oxopentanoate <=> 5-Aminolevulinate. Reaction R02272 (hemL), as in step 3 of module M00121.
(3) 5-Aminolevulinate <=> Porphobilinogen. Reaction R00036 (hemB), as in step 4 of module M00121.
(4) Porphobilinogen <=> Hydroxymethylbilane. Reaction R00084 (hemC), as in step 5 of module M00121.
(5) Hydroxymethylbilane <=> Uroporphyrinogen III. Reaction R03165 (HH216_24235), as in step 6 of module M00121.
(6) Uroporphyrinogen III <=> Precorrin 2. 2 S-Adenosyl-L-methionine + Uroporphyrinogen III <=> 2 S-Adenosyl-L-homocysteine + Precorrin 2 (R03194, EC 2.1.1.107). Catalysed by uroporphyrin-III C-methyltransferase: cobA (HH216_04550), cobA (HH216_18445).
(7) Precorrin 2 <=> Sirohydrochlorin. Precorrin 2 + NAD+ <=> Sirohydrochlorin + NADH + H+ (R03947, EC 1.3.1.76). Catalysed by precorrin-2 dehydrogenase: HH216_12540.
(8) Sirohydrochlorin <=> Siroheme. Reaction R02864. No gene is listed for this step.

## Valine/isoleucine biosynthesis, pyruvate => valine / 2-oxobutanoate => isoleucine (module M00019, partly present)
(1) Pyruvate <=> (S)-2-Acetolactate. (S)-2-Acetolactate + CO2 <=> 2 Pyruvate (R00226, EC 2.2.1.6). Catalysed by acetolactate synthase I/II/III large subunit: ilvB (HH216_06045); acetolactate synthase I/III small subunit: ilvN (HH216_06040).
(2) (S)-2-Acetolactate => 3-Hydroxy-3-methyl-2-oxobutanoic acid. Reaction R05071. No gene is listed for this step.
(3) 3-Hydroxy-3-methyl-2-oxobutanoic acid => (R)-2,3-Dihydroxy-3-methylbutanoate. Reaction R04440. No gene is listed for this step.
(4) (R)-2,3-Dihydroxy-3-methylbutanoate <=> 3-Methyl-2-oxobutanoic acid. (R)-2,3-Dihydroxy-3-methylbutanoate <=> 3-Methyl-2-oxobutanoic acid + H2O (R04441, EC 4.2.1.9). Catalysed by dihydroxy-acid dehydratase: ilvD (HH216_06060).
(5) 3-Methyl-2-oxobutanoic acid <=> L-Valine. L-Valine + 2-Oxoglutarate <=> 3-Methyl-2-oxobutanoic acid + L-Glutamate (R01214, EC 2.6.1.42). Catalysed by branched-chain amino acid aminotransferase: HH216_00640, HH216_11600.
(6) New starting compound: 2-Oxobutanoate <=> (S)-2-Aceto-2-hydroxybutanoate. Pyruvate + 2-Oxobutanoate <=> (S)-2-Aceto-2-hydroxybutanoate + CO2 (R08648, EC 2.2.1.6). Catalysed by acetolactate synthase I/II/III large subunit: ilvB; acetolactate synthase I/III small subunit: ilvN.
(7) (S)-2-Aceto-2-hydroxybutanoate => (R)-3-Hydroxy-3-methyl-2-oxopentanoate. Reaction R05069. No gene is listed for this step.
(8) (R)-3-Hydroxy-3-methyl-2-oxopentanoate => (R)-2,3-Dihydroxy-3-methylpentanoate. Reaction R05068. No gene is listed for this step.
(9) (R)-2,3-Dihydroxy-3-methylpentanoate <=> (S)-3-Methyl-2-oxopentanoic acid. (R)-2,3-Dihydroxy-3-methylpentanoate <=> (S)-3-Methyl-2-oxopentanoic acid + H2O (R05070, EC 4.2.1.9). Catalysed by dihydroxy-acid dehydratase: ilvD.
(10) (S)-3-Methyl-2-oxopentanoic acid <=> L-Isoleucine. L-Isoleucine + 2-Oxoglutarate <=> (S)-3-Methyl-2-oxopentanoic acid + L-Glutamate (R02199, EC 2.6.1.42). Catalysed by branched-chain amino acid aminotransferase: HH216_00640, HH216_11600.

## Thiamine biosynthesis, prokaryotes, AIR (+ DXP/tyrosine) => TMP/TPP (module M00127, partly present)
(1) Sulfur-carrier protein <=> Adenylyl-[sulfur-carrier protein]. Reaction R07459. No gene is listed for this step.
(2) Adenylyl-[sulfur-carrier protein] <=> Thiocarboxy-[sulfur-carrier protein]. Reaction R07461. No gene is listed for this step.
(3) New starting compound: L-Tyrosine <=> Iminoglycine. L-Tyrosine + S-Adenosyl-L-methionine + Reduced acceptor <=> Iminoglycine + 4-Cresol + 5'-Deoxyadenosine + L-Methionine + Acceptor (R10246, EC 4.1.99.19). Catalysed by 2-iminoacetate synthase: thiH (HH216_17460).
(4) 1-Deoxy-D-xylulose 5-phosphate + Iminoglycine + Thiocarboxy-[sulfur-carrier protein] <=> 2-[(2R,5Z)-2-Carboxy-4-methylthiazol-5(2H)-ylidene]ethyl phosphate. 1-Deoxy-D-xylulose 5-phosphate + Iminoglycine + Thiocarboxy-[sulfur-carrier protein] <=> 2-[(2R,5Z)-2-Carboxy-4-methylthiazol-5(2H)-ylidene]ethyl phosphate + Sulfur-carrier protein + 2 H2O (R10247, EC 2.8.1.10). Catalysed by thiazole synthase: HH216_17465.
(5) 2-[(2R,5Z)-2-Carboxy-4-methylthiazol-5(2H)-ylidene]ethyl phosphate <=> 2-(2-Carboxy-4-methylthiazol-5-yl)ethyl phosphate. Reaction R09977. No gene is listed for this step.
(6) New starting compound: Aminoimidazole ribotide <=> 4-Amino-2-methyl-5-(phosphooxymethyl)pyrimidine. Aminoimidazole ribotide + S-Adenosyl-L-methionine <=> 4-Amino-2-methyl-5-(phosphooxymethyl)pyrimidine + 5'-Deoxyadenosine + L-Methionine + Formate + CO (R03472, EC 4.1.99.17). Catalysed by phosphomethylpyrimidine synthase: thiC (HH216_17480).
(7) 4-Amino-2-methyl-5-(phosphooxymethyl)pyrimidine <=> 4-Amino-5-hydroxymethyl-2-methylpyrimidine diphosphate. ATP + 4-Amino-2-methyl-5-(phosphooxymethyl)pyrimidine <=> ADP + 4-Amino-5-hydroxymethyl-2-methylpyrimidine diphosphate (R04509, EC 2.7.4.7). Catalysed by hydroxymethylpyrimidine/phosphomethylpyrimidine kinase: HH216_17475.
(8) 4-Amino-5-hydroxymethyl-2-methylpyrimidine diphosphate + 2-(2-Carboxy-4-methylthiazol-5-yl)ethyl phosphate <=> Thiamin monophosphate. 4-Amino-5-hydroxymethyl-2-methylpyrimidine diphosphate + 2-(2-Carboxy-4-methylthiazol-5-yl)ethyl phosphate <=> Thiamin monophosphate + Diphosphate + CO2 (R10712, EC 2.5.1.3). Catalysed by thiamine-phosphate pyrophosphorylase: HH216_17450, HH216_17470.
(9) Thiamin monophosphate <=> Thiamin diphosphate. ATP + Thiamin monophosphate <=> ADP + Thiamin diphosphate (R00617, EC 2.7.4.16). Catalysed by thiamine-monophosphate kinase: thiL (HH216_09150).

## De novo pyrimidine biosynthesis, glutamine (+ PRPP) => UMP (module M00051, partly present)
(1) L-Glutamine <=> Carbamoyl phosphate. 2 ATP + L-Glutamine + HCO3- + H2O <=> 2 ADP + Orthophosphate + L-Glutamate + Carbamoyl phosphate (R00575, EC 6.3.5.5). Catalysed by carbamoyl-phosphate synthase large subunit: carB (HH216_06370); carbamoyl-phosphate synthase small subunit: carA (HH216_08820).
(2) Carbamoyl phosphate <=> N-Carbamoyl-L-aspartate. Carbamoyl phosphate + L-Aspartate <=> Orthophosphate + N-Carbamoyl-L-aspartate (R01397, EC 2.1.3.2). Catalysed by aspartate carbamoyltransferase catalytic subunit: HH216_22930.
(3) N-Carbamoyl-L-aspartate <=> (S)-Dihydroorotate. (S)-Dihydroorotate + H2O <=> N-Carbamoyl-L-aspartate (R01993, EC 3.5.2.3). Catalysed by dihydroorotase: HH216_02025, HH216_09300.
(4) (S)-Dihydroorotate <=> Orotate. (S)-Dihydroorotate + Quinone <=> Orotate + Hydroquinone (R01868, EC 1.3.5.2). Catalysed by dihydroorotate dehydrogenase: HH216_07415.
(5) Orotate + 5-Phospho-alpha-D-ribose 1-diphosphate <=> Orotidine 5'-phosphate. Orotidine 5'-phosphate + Diphosphate <=> Orotate + 5-Phospho-alpha-D-ribose 1-diphosphate (R01870, EC 2.4.2.10). Catalysed by orotate phosphoribosyltransferase: HH216_17040.
(6) Orotidine 5'-phosphate <=> UMP. Orotidine 5'-phosphate <=> UMP + CO2 (R00965, EC 4.1.1.23). Catalysed by orotidine-5'-phosphate decarboxylase: pyrF (HH216_22210).

## Pimeloyl-ACP biosynthesis, BioC-BioH pathway, malonyl-ACP => pimeloyl-ACP (module M00572, partly present)
(1) Malonyl-[acyl-carrier protein] <=> Malonyl-[acp] methyl ester. Reaction R09543. No gene is listed for this step.
(2) Malonyl-[acp] methyl ester <=> 3-Ketoglutaryl-[acp] methyl ester. Malonyl-[acp] methyl ester + Malonyl-[acyl-carrier protein] <=> 3-Ketoglutaryl-[acp] methyl ester + CO2 + Acyl-carrier protein (R10115, EC 2.3.1.179). Catalysed by 3-oxoacyl-[acyl-carrier-protein] synthase II: fabF (HH216_04950).
(3) 3-Ketoglutaryl-[acp] methyl ester <=> 3-Hydroxyglutaryl-[acp] methyl ester. 3-Ketoglutaryl-[acp] methyl ester + NADPH + H+ <=> 3-Hydroxyglutaryl-[acp] methyl ester + NADP+ (R10116, EC 1.1.1.100). Catalysed by 3-oxoacyl-[acyl-carrier protein] reductase: HH216_08095, HH216_08290, fabG (HH216_17115), HH216_21795, fabG (HH216_22050).
(4) 3-Hydroxyglutaryl-[acp] methyl ester <=> Enoylglutaryl-[acp] methyl ester. Reaction R10117. No gene is listed for this step.
(5) Enoylglutaryl-[acp] methyl ester <=> Glutaryl-[acp] methyl ester. Enoylglutaryl-[acp] methyl ester + NADPH + H+ <=> Glutaryl-[acp] methyl ester + NADP+ (R10118, EC 1.3.1.10). Catalysed by enoyl-[acyl-carrier protein] reductase I: HH216_05950.
(6) Glutaryl-[acp] methyl ester <=> 3-Ketopimeloyl-[acp] methyl ester. Glutaryl-[acp] methyl ester + Malonyl-[acyl-carrier protein] <=> 3-Ketopimeloyl-[acp] methyl ester + CO2 + Acyl-carrier protein (R10119, EC 2.3.1.179). Catalysed by 3-oxoacyl-[acyl-carrier-protein] synthase II: fabF.
(7) 3-Ketopimeloyl-[acp] methyl ester <=> 3-Hydroxypimeloyl-[acp] methyl ester. 3-Ketopimeloyl-[acp] methyl ester + NADPH + H+ <=> 3-Hydroxypimeloyl-[acp] methyl ester + NADP+ (R10120, EC 1.1.1.100). Catalysed by 3-oxoacyl-[acyl-carrier protein] reductase: HH216_08095, HH216_08290, fabG, HH216_21795.
(8) 3-Hydroxypimeloyl-[acp] methyl ester <=> Enoylpimeloyl-[acp] methyl ester. Reaction R10121. No gene is listed for this step.
(9) Enoylpimeloyl-[acp] methyl ester <=> Pimeloyl-[acyl-carrier protein] methyl ester. Enoylpimeloyl-[acp] methyl ester + NADPH + H+ <=> Pimeloyl-[acyl-carrier protein] methyl ester + NADP+ (R10122, EC 1.3.1.10). Catalysed by enoyl-[acyl-carrier protein] reductase I: HH216_05950.
(10) Pimeloyl-[acyl-carrier protein] methyl ester <=> Pimeloyl-[acyl-carrier protein]. Reaction R09725. No gene is listed for this step.

## Arginine biosynthesis, glutamate => acetylcitrulline => arginine (module M00845, partly present)
(1) L-Glutamate <=> N-Acetyl-L-glutamate. Reaction R00259. No gene is listed for this step.
(2) N-Acetyl-L-glutamate <=> N-Acetyl-L-glutamate 5-phosphate. ATP + N-Acetyl-L-glutamate <=> ADP + N-Acetyl-L-glutamate 5-phosphate (R02649, EC 2.7.2.8). Catalysed by acetylglutamate kinase: argB (HH216_00325).
(3) N-Acetyl-L-glutamate 5-phosphate <=> N-Acetyl-L-glutamate 5-semialdehyde. N-Acetyl-L-glutamate 5-semialdehyde + Orthophosphate + NADP+ <=> N-Acetyl-L-glutamate 5-phosphate + NADPH + H+ (R03443, EC 1.2.1.38). Catalysed by N-acetyl-gamma-glutamyl-phosphate reductase: HH216_22015.
(4) N-Acetyl-L-glutamate 5-semialdehyde <=> N-Acetylornithine. N-Acetylornithine + 2-Oxoglutarate <=> N-Acetyl-L-glutamate 5-semialdehyde + L-Glutamate (R02283, EC 2.6.1.11). Catalysed by acetylornithine/N-succinyldiaminopimelate aminotransferase: HH216_00340.
(5) N-Acetylornithine + Carbamoyl phosphate <=> N-Acetyl-L-citrulline. Reaction R07245. No gene is listed for this step.
(6) N-Acetyl-L-citrulline <=> L-Citrulline. N-Acetyl-L-citrulline + H2O <=> Acetate + L-Citrulline (R09107, EC 3.5.1.16). Catalysed by acetylornithine deacetylase: HH216_13930.
(7) L-Citrulline + L-Aspartate <=> N-(L-Arginino)succinate. ATP + L-Citrulline + L-Aspartate <=> AMP + Diphosphate + N-(L-Arginino)succinate (R01954, EC 6.3.4.5). Catalysed by argininosuccinate synthase: argG (HH216_22025).
(8) N-(L-Arginino)succinate <=> L-Arginine + Fumarate. N-(L-Arginino)succinate <=> Fumarate + L-Arginine (R01086, EC 4.3.2.1). Catalysed by argininosuccinate lyase: argH (HH216_10340).

## PreQ1 biosynthesis, GTP => 7-Aminomethyl-7-deazaguanine (module M00988, partly present)
(1) GTP <=> Formamidopyrimidine nucleoside triphosphate. Reaction R00428 (folE), as in step 1 of module M00126.
(2) Formamidopyrimidine nucleoside triphosphate <=> 2,5-Diaminopyrimidine nucleoside triphosphate. Reaction R05046 (folE), as in step 2 of module M00126.
(3) 2,5-Diaminopyrimidine nucleoside triphosphate <=> 2,5-Diamino-6-(5'-triphosphoryl-3',4'-trihydroxy-2'-oxopentyl)-amino-4-oxopyrimidine. Reaction R05048 (folE), as in step 3 of module M00126.
(4) 2,5-Diamino-6-(5'-triphosphoryl-3',4'-trihydroxy-2'-oxopentyl)-amino-4-oxopyrimidine <=> 7,8-Dihydroneopterin 3'-triphosphate. Reaction R04639 (folE), as in step 4 of module M00126.
(5) 7,8-Dihydroneopterin 3'-triphosphate <=> 6-Carboxy-5,6,7,8-tetrahydropterin. 7,8-Dihydroneopterin 3'-triphosphate + H2O <=> 6-Carboxy-5,6,7,8-tetrahydropterin + Acetaldehyde + Triphosphate (R09959, EC 4.1.2.50). Catalysed by 6-pyruvoyltetrahydropterin/6-carboxytetrahydropterin synthase: HH216_02515, HH216_18025.
(6) 6-Carboxy-5,6,7,8-tetrahydropterin <=> 7-Carboxy-7-carbaguanine. 6-Carboxy-5,6,7,8-tetrahydropterin <=> 7-Carboxy-7-carbaguanine + Ammonia (R10002, EC 4.3.99.3). Catalysed by 7-carboxy-7-deazaguanine synthase: HH216_18555.
(7) 7-Carboxy-7-carbaguanine <=> 7-Cyano-7-carbaguanine. Reaction R09978. No gene is listed for this step.
(8) 7-Cyano-7-carbaguanine <=> 7-Aminomethyl-7-carbaguanine. Reaction R07605. No gene is listed for this step.

## Trehalose biosynthesis, D-glucose-1P => trehalose (module M00565, partly present)
(1) D-Glucose 1-phosphate <=> ADP-glucose. Reaction R00948. No gene is listed for this step.
(2) ADP-glucose <=> Amylose. ADP-glucose + Amylose <=> ADP + Amylose (R02421, EC 2.4.1.21). Catalysed by starch synthase: HH216_10855.
(3) Amylose <=> Starch (R02110, EC 2.4.1.18). Catalysed by 1,4-alpha-glucan branching enzyme: glgB (HH216_18940).
(4) Starch <=> Maltodextrin. Starch + n H2O <=> (n+1) Maltodextrin (R11261, EC 3.2.1.68). Catalysed by isoamylase: glgX (HH216_22470).
(5) Maltodextrin <=> 1-alpha-D-[(1->4)-alpha-D-Glucosyl](n-1)-alpha-D-glucopyranoside (R01824, EC 5.4.99.15). Catalysed by (1->4)-alpha-D-glucan 1-alpha-D-glucosylmutase: treY (HH216_18135).
(6) 1-alpha-D-[(1->4)-alpha-D-Glucosyl](n-1)-alpha-D-glucopyranoside <=> alpha,alpha-Trehalose. 1-alpha-D-[(1->4)-alpha-D-Glucosyl](n-1)-alpha-D-glucopyranoside + H2O <=> alpha,alpha-Trehalose + Maltodextrin (R11256, EC 3.2.1.141). Catalysed by maltooligosyltrehalose trehalohydrolase: treZ (HH216_14605).

## Pyrimidine ribonucleotide biosynthesis, UMP => UDP/UTP,CDP/CTP (module M00052, partly present)
(1) UMP <=> UDP. Reaction R00158. No gene is listed for this step.
(2) UDP <=> UTP. ATP + UDP <=> ADP + UTP (R00156, EC 2.7.4.6). Catalysed by nucleoside-diphosphate kinase: HH216_07370.
(3) UTP <=> CTP. ATP + UTP + Ammonia <=> ADP + Orthophosphate + CTP (R00571, EC 6.3.4.2). Catalysed by CTP synthase: HH216_18490. Alternatively: ATP + UTP + L-Glutamine + H2O <=> ADP + Orthophosphate + CTP + L-Glutamate (R00573, EC 6.3.4.2). Catalysed by CTP synthase: HH216_18490.
(4) CTP <=> CDP. ATP + CDP <=> ADP + CTP (R00570, EC 2.7.4.6). Catalysed by nucleoside-diphosphate kinase: HH216_07370.

## Glucuronate degradation, glucuronate => pyruvate + glyceraldehyde-3P (module M00061, partly present)
(1) D-Glucuronate <=> D-Fructuronate (R01482, EC 5.3.1.12). Catalysed by glucuronate isomerase: uxaC.
(2) D-Fructuronate <=> D-Mannonate. Reaction R02454. No gene is listed for this step.
(3) D-Mannonate <=> 2-Dehydro-3-deoxy-D-gluconate. D-Mannonate <=> 2-Dehydro-3-deoxy-D-gluconate + H2O (R05606, EC 4.2.1.8). Catalysed by mannonate dehydratase: uxuA (HH216_10405), uxuA (HH216_23180).
(4) 2-Dehydro-3-deoxy-D-gluconate <=> 2-Dehydro-3-deoxy-6-phospho-D-gluconate. Reaction R01541 (HH216_10395), as in step 4 of module M00631.
(5) 2-Dehydro-3-deoxy-6-phospho-D-gluconate <=> Pyruvate + D-Glyceraldehyde 3-phosphate. Reaction R05605 (HH216_10390), as in step 5 of module M00631.

## Pantothenate biosynthesis, valine/L-aspartate => pantothenate (module M00119, partly present)
(1) L-Valine <=> 3-Methyl-2-oxobutanoic acid. Reaction R01214 (HH216_00640, HH216_11600), as in step 5 of module M00019.
(2) 3-Methyl-2-oxobutanoic acid <=> 2-Dehydropantoate. 5,10-Methylenetetrahydrofolate + 3-Methyl-2-oxobutanoic acid + H2O <=> Tetrahydrofolate + 2-Dehydropantoate (R01226, EC 2.1.2.11). Catalysed by 3-methyl-2-oxobutanoate hydroxymethyltransferase: panB (HH216_08970).
(3) 2-Dehydropantoate <=> (R)-Pantoate. Reaction R02472. No gene is listed for this step.
(4) New starting compound: L-Aspartate <=> beta-Alanine. L-Aspartate <=> beta-Alanine + CO2 (R00489, EC 4.1.1.11). Catalysed by aspartate 1-decarboxylase: HH216_00115.
(5) (R)-Pantoate + beta-Alanine <=> Pantothenate. ATP + (R)-Pantoate + beta-Alanine <=> AMP + Diphosphate + Pantothenate (R02473, EC 6.3.2.1). Catalysed by pantoate--beta-alanine ligase: HH216_10850.

## Assimilatory sulfate reduction, sulfate => H2S (module M00176, partly present)
(1) Sulfate <=> Adenylyl sulfate. ATP + Sulfate <=> Diphosphate + Adenylyl sulfate (R00529, EC 2.7.7.4). Catalysed by sulfate adenylyltransferase subunit 1: HH216_15655; sulfate adenylyltransferase subunit 2: cysD (HH216_15665).
(2) Adenylyl sulfate <=> 3'-Phosphoadenylyl sulfate. Reaction R00509. No gene is listed for this step.
(3) 3'-Phosphoadenylyl sulfate <=> Sulfite. Thioredoxin + 3'-Phosphoadenylyl sulfate <=> Thioredoxin disulfide + Sulfite + Adenosine 3',5'-bisphosphate (R02021, EC 1.8.4.8). Catalysed by phosphoadenosine phosphosulfate reductase: HH216_15670.
(4) Sulfite <=> Hydrogen sulfide. Hydrogen sulfide + 3 NADP+ + 3 H2O <=> Sulfite + 3 NADPH + 3 H+ (R00858, EC 1.8.1.2). Catalysed by sulfite reductase (NADPH) flavoprotein alpha-component: HH216_19655. Alternatively: Hydrogen sulfide + 6 Oxidized ferredoxin + 3 H2O <=> Sulfite + 6 Reduced ferredoxin + 6 H+ (R00859, EC 1.8.7.1). Catalysed by sulfite reductase (ferredoxin): HH216_18440.

## Fatty acid biosynthesis, initiation (module M00082, partly present)
(1) Acetyl-CoA <=> Malonyl-CoA. ATP + Acetyl-CoA + HCO3- <=> ADP + Orthophosphate + Malonyl-CoA (R00742, EC 6.4.1.2). Catalysed by acetyl-CoA carboxylase, biotin carboxylase subunit: accC (HH216_07315); acetyl-CoA carboxylase carboxyl transferase subunit beta: HH216_09400; acetyl-CoA carboxylase biotin carboxyl carrier protein: accB (HH216_07310).
(2) Malonyl-CoA <=> Malonyl-[acyl-carrier protein]. Malonyl-CoA + Acyl-carrier protein <=> CoA + Malonyl-[acyl-carrier protein] (R01626, EC 2.3.1.39). Catalysed by [acyl-carrier-protein] S-malonyltransferase: fabD (HH216_03295).
(3) From the substrate of step 1: Acetyl-CoA <=> Acetyl-[acyl-carrier protein]. Reaction R01624. No gene is listed for this step.
(4) Acetyl-[acyl-carrier protein] + Malonyl-[acyl-carrier protein] <=> Acetoacetyl-[acp]. Acetyl-[acyl-carrier protein] + Malonyl-[acyl-carrier protein] <=> Acetoacetyl-[acp] + CO2 + Acyl-carrier protein (R04355, EC 2.3.1.179). Catalysed by 3-oxoacyl-[acyl-carrier-protein] synthase II: fabF.
* Alternative to steps 3-4: Acetyl-CoA + Malonyl-[acyl-carrier protein] <=> Acetoacetyl-[acp]. Acetyl-CoA + Malonyl-[acyl-carrier protein] <=> Acetoacetyl-[acp] + CoA + CO2 (R10707, EC 2.3.1.180). Catalysed by 3-oxoacyl-[acyl-carrier-protein] synthase III: HH216_07300, HH216_07920, HH216_22850.

## Pyrimidine deoxyribonucleotide biosynthesis, UDP => dTTP (module M00938, partly present)
(1) UDP <=> dUDP. Reaction R02018 (HH216_01335, HH216_08215), as in step 7 of module M00053.
(2) dUDP <=> dUTP. Reaction R02331 (HH216_07370), as in step 8 of module M00053.
